One subsystem of SRR9222355.asm1 (Gibbons-Lab/2021_microbiome_course_data), a genome-scale metabolic model of an organism or community that the file does not name: 3 reactions and 1 gene.
The model file names no subsystems; reactions are grouped by the subsystem or pathway that their identifiers have in BiGG, VMH, KEGG or MetaCyc, so a group may be only a fragment of its pathway.

reaction | equation | compartment | EC | gene rule | PMID
2 5 diketo D gluconate reductase | 2,5-diketo-D-gluconate + H+ + Nicotinamide adenine dinucleotide phosphate - reduced -> 2-Dehydro-D-gluconate + Nicotinamide adenine dinucleotide phosphate | cytosol | - | k79_23_176 | -
Ketoglutarate semialdehyde dehydrogenase | 2 5 Dioxopentanoate + H2O + Nicotinamide adenine dinucleotide phosphate <-> 2-Oxoglutarate + 2 H+ + Nicotinamide adenine dinucleotide phosphate - reduced | cytosol | - | - | -
Glucoronate dehydrogenase | D-Glucuronate + H2O + Nicotinamide adenine dinucleotide <-> D-Glucarate + 2 H+ + Nicotinamide adenine dinucleotide - reduced | cytosol | - | - | -

Subsystem: Alternate Carbon, Ascorbate and Aldarate Metabolism